AGORA2 Salmonella enterica subsp enterica serovar Heidelberg str B182: Geraniol degradation
Organism: Salmonella enterica subsp enterica serovar Heidelberg str B182
4 reactions and 9 genes.

- Geranyl diphosphate + Water <-> (3R)-Linalool + Diphosphate in the cytosol. geranyl-diphosphate diphosphate-lyase [(3R)-linalool-forming], encoded by SU5_RS09145 or WP_000424187.1.
- Water + Nicotinamide adenine dinucleotide + trans-Citral <-> Geranic acid + 2 proton + Nicotinamide adenine dinucleotide - reduced in the cytosol. geranial:NAD+ oxidoreductase, encoded by WP_000799940.1 or SU5_RS21260 or WP_001289138.1.
- 3-Hydroxy-5-methylhex-4-enoyl-CoA + Nicotinamide adenine dinucleotide <-> 5-Methyl-3-oxo-4-hexenoyl-CoA + proton + Nicotinamide adenine dinucleotide - reduced in the cytosol. 3-hydroxy-5-methylhex-4-enoyl-CoA:NAD+ oxidoreductase, encoded by SU5_RS00510 or SU5_RS15805.
- 3-Hydroxy-3-(4-methylpent-3-en-1-yl)glutaryl-CoA <-> 7-Methyl-3-oxo-6-octenoyl-CoA + Acetate in the cytosol. 3-hydroxy-3-(4-methylpent-3-en-1-yl)glutaryl-CoA acetate-lyase, encoded by SU5_RS20270 or WP_001029665.1.

Genes: SU5_RS09145, WP_000424187.1, WP_000799940.1, SU5_RS21260, WP_001289138.1, SU5_RS00510, SU5_RS15805, SU5_RS20270, WP_001029665.1